One subsystem of 1520827.0 (lanl/friendlyNets), a genome-scale metabolic model of Lachnospiraceae bacterium XBB1006: 4 reactions and 5 genes.
The model file names no subsystems; reactions are grouped by the subsystem or pathway that their identifiers have in BiGG, VMH, KEGG or MetaCyc, so a group may be only a fragment of its pathway.

1. Biotin:CoA ligase (AMP-forming), EC 6.2.1.11, 6.3.4.10, 6.3.4.11
   BIOT + ATP → PPi + Biotinyl-5-AMP  (cytosol)
   Genes: SFQ51258.1 or SFQ26109.1 or SFQ46816.1

2. Biotinyl-5'-AMP:apo-[carboxylase] ligase (AMP-forming), EC 6.3.4.10, 6.3.4.11, 6.3.4.15
   Biotinyl-5-AMP + Apo-[carboxylase] ⇌ AMP + H+ + Holo-[carboxylase]  (cytosol)
   Genes: SFQ51258.1 or SFQ26109.1 or SFQ46816.1

3. S-Adenosyl-L-methionine:8-amino-7-oxononanoate aminotransferase, EC 2.6.1.62
   8-Amino-7-oxononanoate + S-Adenosyl-L-methionine ⇌ 7-8-Diaminononanoate + S-Adenosyl-4-methylthio-2-oxobutanoate  (cytosol)
   Genes: SFQ46853.1

4. 7,8-Diaminononanoate:carbon-dioxide cyclo-ligase, EC 6.3.3.3
   ATP + CO2 + 7-8-Diaminononanoate → Dethiobiotin + ADP + Phosphate + 3 H+  (cytosol)
   Genes: SFQ46840.1

Genes: SFQ51258.1, SFQ26109.1, SFQ46816.1, SFQ46853.1, SFQ46840.1

Subsystem: Biotin metabolism